# Metabolic pathways - Flagellimonas maritima (part 7 of 7)
KEGG pathway spon01100
Organism: Flagellimonas maritima (Prokaryotes > Bacteria > Bacteroidota > Flagellimonas)
Projected from a reference pathway through KEGG orthologs, so not all of it need apply to this organism.

## Further reactions
Galactosylceramide <=> Sulfatide. Sulfatide + H2O <=> Galactosylceramide + Sulfate (R04856, EC 3.1.6.1). Catalysed by arylsulfatase: HME9304_00665.
Molybdoenzyme molybdenum cofactor <=> Guanylyl molybdenum cofactor. Molybdoenzyme molybdenum cofactor + GTP <=> Guanylyl molybdenum cofactor + Diphosphate (R11581, EC 2.7.7.77). Catalysed by molybdenum cofactor guanylyltransferase: HME9304_03119.
Molybdoenzyme molybdenum cofactor <=> Cytidylyl molybdenum cofactor. Molybdoenzyme molybdenum cofactor + CTP <=> Cytidylyl molybdenum cofactor + Diphosphate (R11582, EC 2.7.7.76). Catalysed by molybdenum cofactor cytidylyltransferase: mocA (HME9304_03123).
5-Oxoproline <=> L-Glutamate. ATP + 5-Oxoproline + 2 H2O <=> ADP + Orthophosphate + L-Glutamate (R00251, EC 3.5.2.9). Catalysed by 5-oxoprolinase (ATP-hydrolysing) subunit A: HME9304_03300; 5-oxoprolinase (ATP-hydrolysing) subunit C: HME9304_03298.
Propanoate <=> Propanoyl-CoA. ATP + Propanoate + CoA <=> AMP + Diphosphate + Propanoyl-CoA (R00925, EC 6.2.1.1). Catalysed by acetyl-CoA synthetase: acsS.
D-Tagatose 6-phosphate <=> D-Tagatose 1,6-bisphosphate. D-Tagatose 6-phosphate + ATP <=> D-Tagatose 1,6-bisphosphate + ADP (R03236, EC 2.7.1.11). Catalysed by 6-phosphofructokinase 1: pfkA, HME9304_02797.
D-Tagatose 6-phosphate <=> D-Tagatose 1,6-bisphosphate. CTP + D-Tagatose 6-phosphate <=> CDP + D-Tagatose 1,6-bisphosphate (R03237, EC 2.7.1.11). Catalysed by 6-phosphofructokinase 1: pfkA, HME9304_02797.
D-Tagatose 6-phosphate <=> D-Tagatose 1,6-bisphosphate. UTP + D-Tagatose 6-phosphate <=> UDP + D-Tagatose 1,6-bisphosphate (R03238, EC 2.7.1.11). Catalysed by 6-phosphofructokinase 1: pfkA, HME9304_02797.
D-Tagatose 6-phosphate <=> D-Tagatose 1,6-bisphosphate. ITP + D-Tagatose 6-phosphate <=> IDP + D-Tagatose 1,6-bisphosphate (R03239, EC 2.7.1.11). Catalysed by 6-phosphofructokinase 1: pfkA, HME9304_02797.
Agmatine <=> N-Carbamoylputrescine. Agmatine + H2O <=> N-Carbamoylputrescine + Ammonia (R01416, EC 3.5.3.12). Catalysed by agmatine deiminase: aguA (HME9304_02578).
4-Aminobutyraldehyde <=> 4-Aminobutanoate. 4-Aminobutyraldehyde + NADP+ + H2O <=> 4-Aminobutanoate + NADPH + H+ (R01986, EC 1.2.1.3). Catalysed by aldehyde dehydrogenase (NAD+): feaB.
4-Aminobutyraldehyde <=> 4-Aminobutanoate. 4-Aminobutyraldehyde + NAD+ + H2O <=> 4-Aminobutanoate + NADH + H+ (R02549, EC 1.2.1.3). Catalysed by aldehyde dehydrogenase (NAD+): feaB.
Putrescine <=> N-Acetylputrescine. Acetyl-CoA + Putrescine <=> CoA + N-Acetylputrescine (R01154, EC 2.3.1.57). Catalysed by diamine N-acetyltransferase: speG (HME9304_00006).
L-Glutamate 5-semialdehyde <=> L-Glutamate. L-Glutamate 5-semialdehyde + NAD+ + H2O <=> L-Glutamate + NADH + H+ (R00245, EC 1.2.1.88). Catalysed by 1-pyrroline-5-carboxylate dehydrogenase: HME9304_02354.
3'-Phosphoadenylyl sulfate <=> Adenylyl sulfate. 3'-Phosphoadenylyl sulfate + H2O <=> Adenylyl sulfate + Orthophosphate (R00508, EC 3.1.3.7). Catalysed by bifunctional oligoribonuclease and PAP phosphatase NrnA: HME9304_00318.
D-Galactose <=> D-Tagatose (R13545, EC 5.3.1.4). Catalysed by L-arabinose isomerase: araA.
Lactose <=> alpha-D-Glucose + D-Galactose. Lactose + H2O <=> alpha-D-Glucose + D-Galactose (R01678, EC 3.2.1.23). Catalysed by beta-galactosidase: lacZ (HME9304_00694), HME9304_00705.
sn-Glycerol 3-phosphate <=> Glycerone phosphate. sn-Glycerol 3-phosphate + NAD+ <=> Glycerone phosphate + NADH + H+ (R00842, EC 1.1.1.94). Catalysed by glycerol-3-phosphate dehydrogenase (NAD(P)+): gpsA (HME9304_01302).
sn-Glycerol 3-phosphate <=> Glycerone phosphate. sn-Glycerol 3-phosphate + NADP+ <=> Glycerone phosphate + NADPH + H+ (R00844, EC 1.1.1.94). Catalysed by glycerol-3-phosphate dehydrogenase (NAD(P)+): gpsA.
sn-Glycerol 3-phosphate <=> Glycerol. ATP + Glycerol <=> ADP + sn-Glycerol 3-phosphate (R00847, EC 2.7.1.30). Catalysed by glycerol kinase: glpK (HME9304_01052).
sn-Glycerol 3-phosphate <=> Glycerone phosphate. sn-Glycerol 3-phosphate + FAD <=> Glycerone phosphate + FADH2 (R00848, EC 1.1.5.3). Catalysed by glycerol-3-phosphate dehydrogenase: glpA (HME9304_01305).
1-Organyl-2-lyso-sn-glycero-3-phosphocholine <=> 1-Radyl-2-acyl-sn-glycero-3-phosphocholine. 1-Radyl-2-acyl-sn-glycero-3-phosphocholine + H2O <=> 1-Organyl-2-lyso-sn-glycero-3-phosphocholine + Carboxylate (R07387, EC 3.1.1.4). Catalysed by phospholipase A1/A2: pldA.
N-Acetyl-D-glucosamine 6-phosphate <=> N-Acetylmuramic acid 6-phosphate. (R)-Lactate + N-Acetyl-D-glucosamine 6-phosphate <=> N-Acetylmuramic acid 6-phosphate + H2O (R08555, EC 4.2.1.126). Catalysed by N-acetylmuramic acid 6-phosphate etherase: murQ (HME9304_00280).
1-Aminocyclopropane-1-carboxylate <=> 2-Oxobutanoate. 1-Aminocyclopropane-1-carboxylate + H2O <=> 2-Oxobutanoate + Ammonia (R00997, EC 3.5.99.7). Catalysed by 1-aminocyclopropane-1-carboxylate deaminase: HME9304_00930.
Globotriaosylceramide <=> Globoside. H2O + Globoside <=> N-Acetyl-D-galactosamine + Globotriaosylceramide (R05963, EC 3.2.1.52). Catalysed by hexosaminidase: HME9304_00389.
GM3 <=> GM2. GM2 + H2O <=> GM3 + N-Acetyl-D-galactosamine (R06004, EC 3.2.1.52). Catalysed by hexosaminidase: HME9304_00389.
4-Deoxy-L-threo-hex-4-enopyranuronate <=> 5-Dehydro-4-deoxy-D-glucuronate (R13196, EC 4.2.99.25). Catalysed by unsaturated pyranuronate lyase: HME9304_00827.
Cardiolipin <=> Phosphatidylglycerol. 2 Phosphatidylglycerol <=> Cardiolipin + Glycerol (R07390, EC 2.7.8.-). Catalysed by cardiolipin synthase A/B: HME9304_00199.
D-Glucose 6-phosphate <=> D-Glucose. ATP + D-Glucose <=> ADP + D-Glucose 6-phosphate (R00299, EC 2.7.1.2). Catalysed by glucokinase: HME9304_00512, HME9304_02049.
D-Glucose 6-phosphate <=> D-Fructose 6-phosphate (R00771, EC 5.3.1.9). Catalysed by glucose-6-phosphate isomerase: HME9304_01259.
Lactosylceramide <=> Glucosylceramide. Lactosylceramide + H2O <=> Glucosylceramide + D-Galactose (R03355, EC 3.2.1.23). Catalysed by beta-galactosidase: lacZ, HME9304_00705.
Lactosylceramide sulfate <=> Gangliotriaosylceramide-II3 sulfate. Gangliotriaosylceramide-II3 sulfate + H2O <=> Lactosylceramide sulfate + N-Acetyl-D-galactosamine (R12963, EC 3.2.1.52). Catalysed by hexosaminidase: HME9304_00389.
Glutathione <=> Cys-Gly. Glutathione + H2O <=> Cys-Gly + L-Glutamate (R00494, EC 3.4.19.13). Catalysed by gamma-glutamyltranspeptidase / glutathione hydrolase: HME9304_03249.
Cys-Gly <=> Glycine + L-Cysteine. Cys-Gly + H2O <=> L-Cysteine + Glycine (R00899, EC 3.4.11.2). Catalysed by aminopeptidase N: HME9304_03283.
Glutathione <=> (5-L-Glutamyl)-L-amino acid. Glutathione + L-Amino acid <=> Cys-Gly + (5-L-Glutamyl)-L-amino acid (R01262, EC 2.3.2.2). Catalysed by gamma-glutamyltranspeptidase / glutathione hydrolase: HME9304_03249.
R-S-Glutathione <=> R-S-Cysteinylglycine. R-S-Glutathione + H2O <=> R-S-Cysteinylglycine + L-Glutamate (R03916, EC 2.3.2.2). Catalysed by gamma-glutamyltranspeptidase / glutathione hydrolase: HME9304_03249.
R-S-Cysteinylglycine <=> S-Substituted L-cysteine. R-S-Cysteinylglycine + H2O <=> S-Substituted L-cysteine + Glycine (R04951, EC 3.4.11.2). Catalysed by aminopeptidase N: HME9304_03283.
Glutathione disulfide <=> Glutathione. 2 Glutathione + NADP+ <=> Glutathione disulfide + NADPH + H+ (R00115, EC 1.8.1.7). Catalysed by glutathione reductase (NADPH): HME9304_01885.
Nitroalkane <=> Nitrite. Ethylnitronate + Oxygen + Reduced FMN <=> Acetaldehyde + Nitrite + FMN + H2O (R00025, EC 1.13.12.16). Catalysed by nitronate monooxygenase: ncd2 (HME9304_01291).
4-Hydroxy-2-oxoglutarate <=> Glyoxylate. 4-Hydroxy-2-oxoglutarate <=> Pyruvate + Glyoxylate (R00470, EC 4.1.3.42). Catalysed by 2-dehydro-3-deoxyphosphogluconate aldolase / (4S)-4-hydroxy-2-oxoglutarate aldolase: HME9304_00671.
L-Asparagine <=> L-Aspartate. L-Asparagine + H2O <=> L-Aspartate + Ammonia (R00485, EC 3.5.1.1). Catalysed by L-asparaginase: ansA (HME9304_02066); L-asparaginase / beta-aspartyl-peptidase: iaaA (HME9304_02325).
Nitrile <=> Ammonia. Nitrile + 2 H2O <=> Carboxylate + Ammonia (R00540, EC 3.5.5.1). Catalysed by nitrilase: HME9304_01046.
L-Asparagine <=> L-Aspartate. ATP + L-Aspartate + L-Glutamine + H2O <=> AMP + Diphosphate + L-Asparagine + L-Glutamate (R00578, EC 6.3.5.4). Catalysed by asparagine synthase (glutamine-hydrolysing): asnB (HME9304_00566).
ITP <=> IMP. ITP + H2O <=> IMP + Diphosphate (R00720, EC 3.6.1.66). Catalysed by XTP/dITP diphosphohydrolase: rdgB.
ITP <=> IDP. ATP + IDP <=> ADP + ITP (R00722, EC 2.7.4.6). Catalysed by nucleoside-diphosphate kinase: HME9304_00316.
Dolichyl phosphate D-mannose <=> GDP-mannose + Dolichyl phosphate. GDP-mannose + Dolichyl phosphate <=> GDP + Dolichyl phosphate D-mannose (R01009, EC 2.4.1.83). Catalysed by dolichol-phosphate mannosyltransferase: HME9304_01108.
O-Acetyl-L-homoserine <=> L-Homocysteine. O-Acetyl-L-homoserine + Hydrogen sulfide <=> L-Homocysteine + Acetate (R01287, EC 2.5.1.49). Catalysed by O-acetylhomoserine (thiol)-lyase: metY.
2-Oxosuccinamate <=> Oxaloacetate. 2-Oxosuccinamate + H2O <=> Oxaloacetate + Ammonia (R00348, EC 3.5.1.3). Catalysed by omega-amidase: HME9304_01248.
Acyl-[acyl-carrier protein] <=> trans-2,3-Dehydroacyl-[acyl-carrier protein]. Acyl-[acyl-carrier protein] + NADP+ <=> trans-2,3-Dehydroacyl-[acyl-carrier protein] + NADPH + H+ (R01404, EC 1.3.1.10, 1.3.1.104). Catalysed by enoyl-[acyl-carrier protein] reductase I: HME9304_03404; enoyl-[acyl-carrier protein] reductase III: fabI.
D-Xylose <=> D-Xylulose (R01432, EC 5.3.1.5). Catalysed by xylose isomerase: xylA.
Cob(I)alamin <=> Cobamide coenzyme. ATP + Cob(I)alamin <=> Triphosphate + Cobamide coenzyme (R01492, EC 2.5.1.17). Catalysed by cob(I)alamin adenosyltransferase: mmaB.
Deoxycytidine <=> dCMP. dCMP + H2O <=> Deoxycytidine + Orthophosphate (R01664, EC 3.1.3.5). Catalysed by 5'-nucleotidase: HME9304_03413; 5'/3'-nucleotidase: surE.
Deoxycytidine <=> dCMP. ATP + Deoxycytidine <=> ADP + dCMP (R01666, EC 2.7.1.74). Catalysed by deoxyadenosine/deoxycytidine kinase: HME9304_02239.
Pyridoxal <=> Pyridoxamine. Pyridoxamine + H2O + Oxygen <=> Pyridoxal + Ammonia + Hydrogen peroxide (R01710, EC 1.4.3.5). Catalysed by pyridoxamine 5'-phosphate oxidase: pdxH.
Pyridoxal <=> Pyridoxine. Pyridoxine + Oxygen <=> Pyridoxal + Hydrogen peroxide (R01711, EC 1.4.3.5). Catalysed by pyridoxamine 5'-phosphate oxidase: pdxH.
(R)-S-Lactoylglutathione <=> (R)-Lactate. (R)-S-Lactoylglutathione + H2O <=> Glutathione + (R)-Lactate (R01736, EC 3.1.2.6). Catalysed by hydroxyacylglutathione hydrolase: gloB (HME9304_01777).
O-Acetyl-L-homoserine <=> L-Homocysteine. O-Acetyl-L-homoserine + Thiosulfate + Thioredoxin + H+ <=> L-Homocysteine + Sulfite + Thioredoxin disulfide + Acetate (R02026). Catalysed by O-acetylhomoserine (thiol)-lyase: metY.
Imidazole-4-acetaldehyde <=> Imidazole-4-acetate. Imidazole-4-acetaldehyde + NAD+ + H2O <=> Imidazole-4-acetate + NADH + H+ (R04065, EC 1.2.1.3). Catalysed by aldehyde dehydrogenase (NAD+): feaB.
(S)-Lactaldehyde <=> Methylglyoxal. (S)-Lactaldehyde + NADP+ <=> Methylglyoxal + NADPH + H+ (R02260, EC 1.1.1.283). Catalysed by methylglyoxal/glyoxal reductase: dkgA (HME9304_01592).
Arachidonate <=> Phosphatidylcholine. Phosphatidylcholine + H2O <=> 1-Acyl-sn-glycero-3-phosphocholine + Arachidonate (R01317, EC 3.1.1.4). Catalysed by phospholipase A1/A2: pldA.
Nicotinamide-beta-riboside <=> Nicotinamide. Nicotinamide-beta-riboside + Orthophosphate <=> Nicotinamide + alpha-D-Ribose 1-phosphate (R02294, EC 2.4.2.1). Catalysed by purine-nucleoside phosphorylase: punA.
Nicotinamide-beta-riboside <=> Nicotinamide D-ribonucleotide. Nicotinamide D-ribonucleotide + H2O <=> Nicotinamide-beta-riboside + Orthophosphate (R02323, EC 3.1.3.5). Catalysed by 5'-nucleotidase: HME9304_03413; 5'/3'-nucleotidase: surE.
Nicotinamide D-ribonucleotide <=> NAD+. ATP + Nicotinamide D-ribonucleotide <=> Diphosphate + NAD+ (R00137, EC 2.7.7.18). Catalysed by nicotinate-nucleotide adenylyltransferase: nadD.
L-Rhamnose <=> L-Rhamnulose (R02437, EC 5.3.1.14). Catalysed by L-rhamnose isomerase / sugar isomerase: rhaA (HME9304_00210), HME9304_00701.
Deoxycytidine <=> Deoxyuridine. Deoxycytidine + H2O <=> Deoxyuridine + Ammonia (R02485, EC 3.5.4.5). Catalysed by cytidine deaminase: HME9304_00863.
Deoxyuridine <=> dUMP. ATP + Deoxyuridine <=> ADP + dUMP (R02099, EC 2.7.1.21). Catalysed by thymidine kinase: HME9304_01433.
Deoxyuridine <=> dUMP. dUMP + H2O <=> Deoxyuridine + Orthophosphate (R02102, EC 3.1.3.5). Catalysed by 5'-nucleotidase: HME9304_03413; 5'/3'-nucleotidase: surE.
Deoxyuridine <=> Uracil. Deoxyuridine + Orthophosphate <=> Uracil + 2-Deoxy-D-ribose 1-phosphate (R02484, EC 2.4.2.3, 2.4.2.1). Catalysed by uridine phosphorylase: HME9304_03201; purine-nucleoside phosphorylase: punA.
(R)-S-Lactoylglutathione <=> Methylglyoxal. (R)-S-Lactoylglutathione <=> Glutathione + Methylglyoxal (R02530, EC 4.4.1.5). Catalysed by lactoylglutathione lyase: HME9304_02922.
beta-D-Fructose 6-phosphate <=> alpha-D-Glucose 6-phosphate. alpha-D-Glucose 6-phosphate <=> beta-D-Fructose 6-phosphate (R02740, EC 5.3.1.9). Catalysed by glucose-6-phosphate isomerase: HME9304_01259.
3-Oxoacyl-[acyl-carrier protein] <=> (3R)-3-Hydroxyacyl-[acyl-carrier protein]. (3R)-3-Hydroxyacyl-[acyl-carrier protein] + NADP+ <=> 3-Oxoacyl-[acyl-carrier protein] + NADPH + H+ (R02767, EC 1.1.1.100). Catalysed by 3-oxoacyl-[acyl-carrier protein] reductase: HME9304_00828, HME9304_01759, HME9304_03070.
(3R)-3-Hydroxyacyl-[acyl-carrier protein] <=> trans-2,3-Dehydroacyl-[acyl-carrier protein]. (3R)-3-Hydroxyacyl-[acyl-carrier protein] <=> trans-2,3-Dehydroacyl-[acyl-carrier protein] + H2O (R10208, EC 4.2.1.59). Catalysed by 3-hydroxyacyl-[acyl-carrier-protein] dehydratase: fabZ; UDP-3-O-[3-hydroxymyristoyl] N-acetylglucosamine deacetylase / 3-hydroxyacyl-[acyl-carrier-protein] dehydratase: HME9304_03065.
UDP-N-acetylmuramoyl-L-alanine <=> UDP-N-acetylmuramoyl-L-alanyl-D-glutamate. ATP + UDP-N-acetylmuramoyl-L-alanine + D-Glutamate <=> ADP + Orthophosphate + UDP-N-acetylmuramoyl-L-alanyl-D-glutamate (R02783, EC 6.3.2.9). Catalysed by UDP-N-acetylmuramoylalanine--D-glutamate ligase: murD (HME9304_02304).
UDP-N-acetylmuramoyl-L-alanyl-gamma-D-glutamyl-L-lysine <=> UDPMurNAc(oyl-L-Ala-D-gamma-Glu-L-Lys-D-Ala-D-Ala). ATP + UDP-N-acetylmuramoyl-L-alanyl-gamma-D-glutamyl-L-lysine + D-Alanyl-D-alanine <=> ADP + Orthophosphate + UDPMurNAc(oyl-L-Ala-D-gamma-Glu-L-Lys-D-Ala-D-Ala) (R04573, EC 6.3.2.10). Catalysed by UDP-N-acetylmuramoyl-tripeptide--D-alanyl-D-alanine ligase: murF.
UDPMurNAc(oyl-L-Ala-D-gamma-Glu-L-Lys-D-Ala-D-Ala) <=> MurAc(oyl-L-Ala-D-gamma-Glu-L-Lys-D-Ala-D-Ala)-diphospho-undecaprenol. UDPMurNAc(oyl-L-Ala-D-gamma-Glu-L-Lys-D-Ala-D-Ala) + di-trans,poly-cis-Undecaprenyl phosphate <=> UMP + MurAc(oyl-L-Ala-D-gamma-Glu-L-Lys-D-Ala-D-Ala)-diphospho-undecaprenol (R05629, EC 2.7.8.13). Catalysed by phospho-N-acetylmuramoyl-pentapeptide-transferase: mraY.
MurAc(oyl-L-Ala-D-gamma-Glu-L-Lys-D-Ala-D-Ala)-diphospho-undecaprenol <=> Undecaprenyl-diphospho-N-acetylmuramoyl-(N-acetylglucosamine)-L-alanyl-gamma-D-glutamyl-L-lysyl-D-alanyl-D-alanine. MurAc(oyl-L-Ala-D-gamma-Glu-L-Lys-D-Ala-D-Ala)-diphospho-undecaprenol + UDP-N-acetyl-alpha-D-glucosamine <=> Undecaprenyl-diphospho-N-acetylmuramoyl-(N-acetylglucosamine)-L-alanyl-gamma-D-glutamyl-L-lysyl-D-alanyl-D-alanine + UDP (R05662, EC 2.4.1.227). Catalysed by UDP-N-acetylglucosamine--N-acetylmuramyl-(pentapeptide) pyrophosphoryl-undecaprenol N-acetylglucosamine transferase: murG.
XTP <=> Xanthosine 5'-phosphate. XTP + H2O <=> Xanthosine 5'-phosphate + Diphosphate (R02720, EC 3.6.1.66). Catalysed by XTP/dITP diphosphohydrolase: rdgB.
Pantetheine <=> Pantetheine 4'-phosphate. ATP + Pantetheine <=> ADP + Pantetheine 4'-phosphate (R02971, EC 2.7.1.33). Catalysed by type III pantothenate kinase: coaX.
UDP-N-acetylmuramoyl-L-alanine <=> UDP-N-acetylmuramate. ATP + UDP-N-acetylmuramate + L-Alanine <=> ADP + Orthophosphate + UDP-N-acetylmuramoyl-L-alanine (R03193, EC 6.3.2.8). Catalysed by UDP-N-acetylmuramate--alanine ligase: murC (HME9304_02307).
4-Trimethylammoniobutanal <=> 4-Trimethylammoniobutanoate. 4-Trimethylammoniobutanal + NAD+ + H2O <=> 4-Trimethylammoniobutanoate + NADH + H+ (R03283, EC 1.2.1.3). Catalysed by aldehyde dehydrogenase (NAD+): feaB.
3'-AMP <=> Adenosine. 3'-AMP + H2O <=> Adenosine + Orthophosphate (R01562, EC 3.1.3.6). Catalysed by 5'/3'-nucleotidase: surE.
3'-UMP <=> Uridine. 3'-UMP + H2O <=> Uridine + Orthophosphate (R01877, EC 3.1.3.6). Catalysed by 5'/3'-nucleotidase: surE.
Carbamate <=> Carbamoyl phosphate. ATP + Carbamate <=> ADP + Carbamoyl phosphate (R01395, EC 6.3.5.5). Catalysed by carbamoyl-phosphate synthase large subunit: carB; carbamoyl-phosphate synthase small subunit: carA.
D-Allose 6-phosphate <=> D-Allulose 6-phosphate (R09030, EC 5.3.1.6). Catalysed by ribose 5-phosphate isomerase B: rpiB.
L-Selenocysteine <=> L-Alanine + Hydrogen selenide. L-Selenocysteine + Reduced acceptor <=> Hydrogen selenide + L-Alanine + Acceptor (R03599, EC 4.4.1.16). Catalysed by cysteine desulfurase / selenocysteine lyase: sufS (HME9304_01643).
Linoleate <=> Phosphatidylcholine. Phosphatidylcholine + H2O <=> 1-Acyl-sn-glycero-3-phosphocholine + Linoleate (R07064, EC 3.1.1.4). Catalysed by phospholipase A1/A2: pldA.
Glutaminyl-tRNA <=> L-Glutamine. ATP + L-Glutamine + tRNA(Gln) <=> AMP + Diphosphate + Glutaminyl-tRNA (R03652, EC 6.1.1.18). Catalysed by glutaminyl-tRNA synthetase: qarS (HME9304_01512).
5,6-Dihydroxyindole <=> Indole-5,6-quinone. 2 5,6-Dihydroxyindole + Oxygen <=> 2 Indole-5,6-quinone + 2 H2O (R04884, EC 1.14.18.1). Catalysed by tyrosinase: HME9304_02823.
3'-CMP <=> Cytidine. 3'-CMP + H2O <=> Cytidine + Orthophosphate (R02370, EC 3.1.3.6). Catalysed by 5'/3'-nucleotidase: surE.
Globoside <=> alpha-D-Galactosyl-(1->4)-beta-D-galactosyl-(1->4)-beta-D-glucosyl-(1<->1)-ceramide. alpha-D-Galactosyl-(1->4)-beta-D-galactosyl-(1->4)-beta-D-glucosyl-(1<->1)-ceramide + N-Acetyl-D-galactosamine <=> Globoside + H2O (R04184, EC 3.2.1.52). Catalysed by hexosaminidase: HME9304_00389.
N-Acetyl-D-galactosaminyl-(N-acetylneuraminyl)-D-galactosyl-D-glucosylceramide <=> GM3. N-Acetyl-D-galactosaminyl-(N-acetylneuraminyl)-D-galactosyl-D-glucosylceramide + H2O <=> GM3 + N-Acetyl-D-galactosamine (R04586, EC 3.2.1.52). Catalysed by hexosaminidase: HME9304_00389.
5-Hydroxyindoleacetaldehyde <=> 5-Hydroxyindoleacetate. 5-Hydroxyindoleacetaldehyde + NAD+ + H2O <=> 5-Hydroxyindoleacetate + H+ + NADH (R04903, EC 1.2.1.3). Catalysed by aldehyde dehydrogenase (NAD+): feaB.
5-Hydroxykynurenamine <=> 5-Hydroxykynurenine. 5-Hydroxykynurenamine + CO2 <=> 5-Hydroxykynurenine (R04909, EC 4.1.1.28). Catalysed by aromatic-L-amino-acid/L-tryptophan decarboxylase: HME9304_02265.
Se-Methyl-L-selenocysteine <=> Methaneselenol. Se-Methyl-L-selenocysteine + H2O <=> Pyruvate + Ammonia + Methaneselenol (R09366, EC 4.4.1.1). Catalysed by cystathionine gamma-lyase: metC.
L-Selenocystathionine <=> Selenohomocysteine. L-Selenocystathionine + H2O <=> Selenohomocysteine + Ammonia + Pyruvate (R04941, EC 4.4.1.13). Catalysed by cysteine-S-conjugate beta-lyase: HME9304_02940.
Selenohomocysteine <=> L-Selenomethionine. Selenohomocysteine + 5-Methyltetrahydropteroyltri-L-glutamate <=> L-Selenomethionine + Tetrahydropteroyltri-L-glutamate (R09365, EC 2.1.1.13). Catalysed by 5-methyltetrahydrofolate--homocysteine methyltransferase: metH, HME9304_02260.
L-Selenomethionine <=> Methaneselenol. L-Selenomethionine + H2O <=> Methaneselenol + Ammonia + 2-Oxobutanoate (R04770, EC 4.4.1.1, 4.4.1.11). Catalysed by cystathionine gamma-lyase: metC; methionine-gamma-lyase: HME9304_03317.
L-Selenomethionine <=> Selenomethionyl-tRNA(Met). ATP + L-Selenomethionine + tRNA(Met) <=> AMP + Diphosphate + Selenomethionyl-tRNA(Met) (R04773, EC 6.1.1.10). Catalysed by methionyl-tRNA synthetase: marS (HME9304_01873).
D-Urobilinogen <=> Bilirubin beta-diglucuronide. Bilirubin beta-diglucuronide + 2 H2O + 3 Reduced acceptor <=> D-Urobilinogen + 2 D-Glucuronate + 3 Acceptor (R04979, EC 3.2.1.31). Catalysed by beta-glucuronidase: HME9304_00653.
GA2 <=> Lactosylceramide. GA2 + H2O <=> Lactosylceramide + N-Acetyl-D-galactosamine (R03492, EC 3.2.1.52). Catalysed by hexosaminidase: HME9304_00389.
Guanosine 3'-phosphate <=> Guanosine. Guanosine 3'-phosphate + H2O <=> Guanosine + Orthophosphate (R02148, EC 3.1.3.6). Catalysed by 5'/3'-nucleotidase: surE.
trans-3-Chloroacrylic acid <=> trans-3-Chloroallyl aldehyde. trans-3-Chloroallyl aldehyde + H2O <=> trans-3-Chloroacrylic acid + 2 H+ (R05237, EC 1.2.1.3). Catalysed by aldehyde dehydrogenase (NAD+): feaB.
cis-3-Chloroacrylic acid <=> cis-3-Chloroallyl aldehyde. cis-3-Chloroallyl aldehyde + H2O <=> cis-3-Chloroacrylic acid + 2 H+ (R05238, EC 1.2.1.3). Catalysed by aldehyde dehydrogenase (NAD+): feaB.
Chloroacetic acid <=> Chloroacetaldehyde. Chloroacetaldehyde + NAD+ + H2O <=> Chloroacetic acid + NADH + H+ (R05286, EC 1.2.1.3). Catalysed by aldehyde dehydrogenase (NAD+): feaB.
L-Allothreonine <=> Glycine. L-Allothreonine <=> Glycine + Acetaldehyde (R06171, EC 4.1.2.48). Catalysed by threonine aldolase: ltaE.
1-(1-Alkenyl)-sn-glycero-3-phosphoethanolamine <=> O-1-Alk-1-enyl-2-acyl-sn-glycero-3-phosphoethanolamine. O-1-Alk-1-enyl-2-acyl-sn-glycero-3-phosphoethanolamine + H2O <=> 1-(1-Alkenyl)-sn-glycero-3-phosphoethanolamine + Carboxylate (R07379, EC 3.1.1.4). Catalysed by phospholipase A1/A2: pldA.
Linamarin <=> Acetone cyanohydrin. Linamarin + H2O <=> Acetone cyanohydrin + beta-D-Glucose (R10040, EC 3.2.1.21). Catalysed by beta-glucosidase: HME9304_00387, HME9304_00522, xyl4, HME9304_01941, HME9304_01959.
L-Allothreonine <=> L-2-Amino-3-oxobutanoic acid. L-Allothreonine + NADP+ <=> L-2-Amino-3-oxobutanoic acid + NADPH + H+ (R10851, EC 1.1.1.381). Catalysed by 3-hydroxy acid dehydrogenase / malonic semialdehyde reductase: HME9304_01321.
(S)-2-Aminobutanoate <=> 2-Oxobutanoate. (S)-2-Aminobutanoate + 2-Oxoglutarate <=> 2-Oxobutanoate + L-Glutamate (R10991, EC 2.6.1.42). Catalysed by branched-chain amino acid aminotransferase: ilvE, HME9304_02910.
gamma-L-Glutamyl-L-2-aminobutyrate <=> Ophthalmate. ATP + gamma-L-Glutamyl-L-2-aminobutyrate + Glycine <=> ADP + Orthophosphate + Ophthalmate (R10994, EC 6.3.2.3). Catalysed by glutathione synthase: gshB.
Isomaltose <=> D-Glucose. Isomaltose + H2O <=> alpha-D-Glucose + D-Glucose (R01718, EC 3.2.1.10). Catalysed by oligo-1,6-glucosidase: HME9304_02664.
H. pylori KDO2-lipid IVA <=> Stearoyl-KDO2-lipid IVA. Octadecanoyl-[acyl-carrier protein] + H. pylori KDO2-lipid IVA <=> Stearoyl-KDO2-lipid IVA + Acyl-carrier protein (R12193, EC 2.3.1.-). Catalysed by Kdo2-lipid IVA lauroyltransferase/acyltransferase: lpxL.
Daidzin <=> Daidzein. Daidzin + H2O <=> Daidzein + beta-D-Glucose (R13051, EC 3.2.1.21). Catalysed by beta-glucosidase: HME9304_00387, HME9304_00522, xyl4, HME9304_01941, HME9304_01959.
Acyl-[acyl-carrier protein] + Malonyl-[acyl-carrier protein] <=> 3-Oxoacyl-[acyl-carrier protein] + CO2 + Acyl-carrier protein (R02768, EC 2.3.1.179). Catalysed by 3-oxoacyl-[acyl-carrier-protein] synthase II: HME9304_01349, fabB.

## Other genes on the map
HME9304_02036: Cbb3-type cytochrome c oxidase subunit CcoP [K00406]
HME9304_02035: hypothetical protein [K00407]
HME9304_01579: ATP synthase subunit [K02108]
HME9304_01581: ATP synthase subunit [K02109]
HME9304_01580: ATP synthase subunit [K02110]
atpA (HME9304_01583): H(+)-transporting two-sector ATPase [K02111; EC 7.1.2.2, 7.2.2.1]
atpD (HME9304_01200): H(+)-transporting two-sector ATPase [K02112; EC 7.1.2.2, 7.2.2.1]
HME9304_01582: ATP synthase subunit delta [K02113]
HME9304_01199: ATP synthase epsilon chain [K02114]
HME9304_01584: ATP synthase gamma chain [K02115]
coxA (HME9304_02114): Cytochrome-c oxidase [K02274; EC 7.1.1.9]
coxB (HME9304_02113): Cytochrome-c oxidase [K02275; EC 7.1.1.9]
coxC (HME9304_02140): Cytochrome-c oxidase [K02276; EC 7.1.1.9]
HME9304_02141: Cytochrome-c oxidase [K02276; EC 7.1.1.9]
HME9304_02142: hypothetical protein [K02277; EC 7.1.1.9]
nagB (HME9304_00282): Glucosamine-6-phosphate deaminase [K02564; EC 3.5.99.6]
HME9304_02300: Peptidoglycan synthase ftsI like protein [K03587; EC 3.4.16.4]
HME9304_02662: NADH dehydrogenase [K03885; EC 1.6.5.9]
mrcA (HME9304_01608): Penicillin-binding protein 1A [K05366; EC 2.4.99.28, 3.4.16.4]
pbpC (HME9304_00943): Monofunctional biosynthetic peptidoglycan transglycosylase [K05367; EC 2.4.99.28]
HME9304_00991: Penicillin-binding protein [K05515; EC 3.4.16.4]
HME9304_00151: hypothetical protein [K07259; EC 3.4.16.4, 3.4.21.-]
crtI (HME9304_02555): All-trans-zeta-carotene desaturase [K10210; EC 1.14.99.44]
HME9304_02034: Cytochrome-c oxidase [K15862; EC 7.1.1.9]
HME9304_01072: hypothetical protein [K21162]
HME9304_01657: Protein flp [K21469; EC 3.4.16.4]
ssuD (HME9304_01067): Alkanesulfonate monooxygenase [K26058; EC 1.14.14.181]

## Modules complete in this genome
Lysine biosynthesis, DAP aminotransferase pathway, aspartate => lysine (M00527)
Valine/isoleucine biosynthesis, pyruvate => valine / 2-oxobutanoate => isoleucine (M00019)
Tryptophan biosynthesis, chorismate => tryptophan (M00023)
C10-C20 isoprenoid biosynthesis, bacteria (M00364)
Histidine biosynthesis, PRPP => histidine (M00026)
Methionine degradation (M00035)
De novo purine biosynthesis, PRPP + glutamine => IMP (M00048)
Adenine ribonucleotide biosynthesis, IMP => ADP,ATP (M00049)
Guanine ribonucleotide biosynthesis, IMP => GDP,GTP (M00050)
Pyrimidine ribonucleotide biosynthesis, UMP => UDP/UTP,CDP/CTP (M00052)
Cytochrome c oxidase, cbb3-type (M00156)
Deoxyribonucleotide biosynthesis, ADP/GDP/CDP/UDP => dATP/dGTP/dCTP/dUTP (M00053)
beta-Oxidation, acyl-CoA synthesis (M00086)
CMP-KDO biosynthesis, ribulose-5P => CMP-KDO (M00063)
C1-unit interconversion, prokaryotes (M00140)
Cysteine biosynthesis, homocysteine + serine => cysteine (M00338)
Histidine degradation, histidine => N-formiminoglutamate => glutamate (M00045)
Citrate cycle, first carbon oxidation, oxaloacetate => 2-oxoglutarate (M00010)
Citrate cycle, second carbon oxidation, 2-oxoglutarate => oxaloacetate (M00011)
Glycolysis, core module involving three-carbon compounds (M00002)
Gluconeogenesis, oxaloacetate => fructose-6P (M00003)
Pentose phosphate pathway (Pentose phosphate cycle) (M00004)
PRPP biosynthesis, ribose-5P => PRPP (M00005)
Pentose phosphate pathway, oxidative phase, glucose-6P => ribulose-5P (M00006)
Glycolysis (Embden-Meyerhof pathway), glucose => pyruvate (M00001)
Pentose phosphate pathway, non-oxidative phase, fructose-6P => ribose-5P (M00007)
Citrate cycle (TCA cycle, Krebs cycle) (M00009)
Threonine biosynthesis, aspartate => homoserine => threonine (M00018)
Coenzyme A biosynthesis, pantothenate => CoA (M00120)
Heme biosynthesis, plants and bacteria, glutamate => heme (M00121)
Biotin biosynthesis, pimeloyl-ACP/CoA => biotin (M00123)
Lycopene biosynthesis, geranylgeranyl-PP => lycopene (M00097)
Isoleucine biosynthesis, pyruvate => 2-oxobutanoate (M00535)
Cytochrome c oxidase, prokaryotes (M00155)
Glycine cleavage system (M00621)
Galactose degradation, Leloir pathway, galactose => alpha-D-glucose-1P (M00632)
UDP-Gal biosynthesis, Gal => UDP-Gal (M00554)
Isoleucine biosynthesis, threonine => 2-oxobutanoate => isoleucine (M00570)
F-type ATPase, prokaryotes and chloroplasts (M00157)
Leucine biosynthesis, 2-oxoisovalerate => 2-oxoisocaproate (M00432)
Fatty acid biosynthesis, initiation (M00082)
Fatty acid biosynthesis, elongation (M00083)
CAM (Crassulacean acid metabolism), dark (M00168)
Pyruvate oxidation, pyruvate => acetyl-CoA (M00307)
Phosphatidylethanolamine (PE) biosynthesis, PA => PS => PE (M00093)
dTDP-L-Rha biosynthesis, Glc-1P => dTDP-L-Rha (M00793)
Lipoic acid biosynthesis, plants and bacteria, octanoyl-ACP => dihydrolipoyl-E2/H (M00881)
Proline degradation, proline => glutamate (M00970)
Proline metabolism (M00972)
UDP-GalNAcA biosynthesis, UDP-GlcNAc => UDP-GalNAcA (M01036)
UDP-GlcA/GalA biosynthesis, UDP-Glc => UDP-GlcA => UDP-GalA (M00999)
UDP-ManNAc3NAcA biosynthesis, UDP-GlcNAc => UDP-ManNAc3NAcA (M01035)
UDP-ManNAcA biosynthesis, UDP-GlcNAc => UDP-ManNAcA (M01014)
Zeaxanthin biosynthesis, lycopene => beta-carotene => zeaxanthin (M01045)
GDP-Man biosynthesis, Fru-6P => GDP-Man (M01000)

## Related pathways
Glycolysis / Gluconeogenesis; Citrate cycle (TCA cycle); Pentose phosphate pathway; Pentose and glucuronate interconversions; Fructose and mannose metabolism; Galactose metabolism; Ascorbate and aldarate metabolism; Fatty acid biosynthesis; Fatty acid degradation; Ubiquinone and other terpenoid-quinone biosynthesis; Oxidative phosphorylation; Arginine biosynthesis; Purine metabolism; Pyrimidine metabolism; Alanine, aspartate and glutamate metabolism; Glycine, serine and threonine metabolism; Monobactam biosynthesis; Cysteine and methionine metabolism; Valine, leucine and isoleucine degradation; Valine, leucine and isoleucine biosynthesis; Lysine biosynthesis; Lysine degradation; Penicillin and cephalosporin biosynthesis; Arginine and proline metabolism; Histidine metabolism; Tyrosine metabolism; Phenylalanine metabolism; Benzoate degradation; Tryptophan metabolism; Phenylalanine, tyrosine and tryptophan biosynthesis; Novobiocin biosynthesis; beta-Alanine metabolism; Taurine and hypotaurine metabolism; Selenocompound metabolism; Cyanoamino acid metabolism; D-Amino acid metabolism; Glutathione metabolism; Starch and sucrose metabolism; Other glycan degradation; Amino sugar and nucleotide sugar metabolism; Streptomycin biosynthesis; Polyketide sugar unit biosynthesis; Acarbose and validamycin biosynthesis; Lipopolysaccharide biosynthesis; O-Antigen nucleotide sugar biosynthesis; O-Antigen repeat unit biosynthesis; Exopolysaccharide biosynthesis; Peptidoglycan biosynthesis; Teichoic acid biosynthesis; Glycerolipid metabolism; Inositol phosphate metabolism; Glycerophospholipid metabolism; Ether lipid metabolism; Linoleic acid metabolism; alpha-Linolenic acid metabolism; Sphingolipid metabolism; Pyruvate metabolism; Chloroalkane and chloroalkene degradation; Aminobenzoate degradation; Glyoxylate and dicarboxylate metabolism; Propanoate metabolism; Styrene degradation; Butanoate metabolism; C5-Branched dibasic acid metabolism; One carbon pool by folate; Methane metabolism; Carbon fixation by Calvin cycle; Other carbon fixation pathways; Thiamine metabolism; Riboflavin metabolism; Vitamin B6 metabolism; Nicotinate and nicotinamide metabolism; Pantothenate and CoA biosynthesis; Biotin metabolism; Lipoic acid metabolism; Folate biosynthesis; Porphyrin metabolism; Terpenoid backbone biosynthesis; Carotenoid biosynthesis; Pinene, camphor and geraniol degradation; Nitrogen metabolism; Sulfur metabolism; Degradation of flavonoids; Biosynthesis of various plant secondary metabolites; Biosynthesis of unsaturated fatty acids
